Cardiolipin Biosynthesis CL(10:0/18:1(9Z)/18:1(9Z)/20:1(13Z)) (SMP0004970, PW005768)

Organism: Saccharomyces cerevisiae
Category: Metabolic

Reactions
1. Hydrogen Ion + Glycerone phosphate + NADPH => NADP + Glycerol 3-phosphate
2. (2E)-Hexadecenoyl-CoA + Glycerol 3-phosphate => Coenzyme A + 1-palmitoylglycerol 3-phosphate; catalysed by Glycerol-3-phosphate O-acyltransferase (GPT2, SCT1)
3. Palmityl-CoA + 1-palmitoylglycerol 3-phosphate => Coenzyme A + PA(10:0/18:1(9Z)); catalysed by oleoyl-CoA: lysophosphatidate acyltransferase (LOA1, ALE1, TGL4, SLC1, TGL5)
4. Transport: PA(10:0/18:1(9Z)) [Mitochondrial Outer Membrane] => PA(10:0/18:1(9Z)) [Inner Membrane]; transporter: Ups1/Mdm35p heterodimer (UPS1, MDM35)
5. Transport: PA(10:0/18:1(9Z)) [Endoplasmic Reticulum] => PA(10:0/18:1(9Z)) [Mitochondrial Outer Membrane]; transporter: ERMES COMPLEX (MMM1, MDM12, MDM10, MDM34)
6. Cytidine triphosphate + Hydrogen Ion + PA(10:0/18:1(9Z)) => CDP-DG(10:0/18:1(9Z)) + Pyrophosphate; catalysed by Phosphatidate cytidylyltransferase (CDS1, TAM41); EC 2.7.7.41
7. CDP-DG(10:0/18:1(9Z)) + Glycerol 3-phosphate => Cytidine monophosphate + PGP(16:0/16:0) + Hydrogen Ion; catalysed by CDP-diacylglycerol--glycerol-3-phosphate 3-phosphatidyltransferase (PGS1); EC 2.7.8.5
8. Water + PGP(16:0/16:0) => PG(16:0/16:0) + Phosphate; catalysed by Phosphatidylglycerophosphatase GEP4, mitochondrial (GEP4); EC 3.1.3.27
9. CDP-DG(18:1(9Z)/20:1(13Z)) + PG(16:0/16:0) => Cytidine monophosphate + Hydrogen Ion + CL(10:0/18:1(9Z)/18:1(9Z)/20:1(13Z)); catalysed by Cardiolipin synthase (CMP-forming) (CRD1); EC 2.7.8.41
10. CL(10:0/18:1(9Z)/18:1(9Z)/20:1(13Z)) => CL(10:0/18:1(9Z)/18:1(9Z)/20:1(13Z)) (the change is not specified)
11. CL(10:0/18:1(9Z)/18:1(9Z)/20:1(13Z)) => 1-MLCL(0:0/10:0/18:1(9Z)/18:1(9Z)); catalysed by lipase Cldp1 (CENPK1137D_3078)
12. 1-MLCL(0:0/10:0/18:1(9Z)/18:1(9Z)) => 2-MLCL(10:0/18:1(9Z)/18:1(9Z)/0:0)
13. 2-MLCL(10:0/18:1(9Z)/18:1(9Z)/0:0) => 2-MLCL(10:0/18:1(9Z)/18:1(9Z)/0:0) (the change is not specified)
14. 2-MLCL(10:0/18:1(9Z)/18:1(9Z)/0:0) => CL(10:0/18:1(9Z)/18:1(9Z)/20:1(13Z)); catalysed by transacylase Taz1p (CENPK1137D_1833)

Proteins
Glycerol-3-phosphate O-acyltransferase 2 (GPT2, P36148); Glycerol-3-phosphate O-acyltransferase 1 (SCT1, P32784); acyl-CoA:lyso-phospholipid acyltransferase (ALE1, Q08548); Probable 1-acyl-sn-glycerol-3-phosphate acyltransferase (SLC1, P33333); Lipase 4 (TGL4, P36165); Lysophosphatidic acid:oleoyl-CoA acyltransferase 1 (LOA1, Q06508); Lipase 5 (TGL5, Q12043); CDP-diacylglycerol--glycerol-3-phosphate 3-phosphatidyltransferase (PGS1, P25578); Phosphatidate cytidylyltransferase, mitochondrial (TAM41, P53230); Phosphatidylglycerophosphatase GEP4, mitochondrial (GEP4, P38812); Protein UPS1, mitochondrial (UPS1, Q05776); Mitochondrial distribution and morphology protein 34 (MDM34, P53083); Phosphatidate cytidylyltransferase (CDS1, P38221); Mitochondrial distribution and morphology protein 35 (MDM35, O60200); Maintenance of mitochondrial morphology protein 1 (MMM1, P41800); Mitochondrial distribution and morphology protein 10 (MDM10, P18409); Mitochondrial distribution and morphology protein 12 (MDM12, Q92328); Cardiolipin synthase (CMP-forming) (CRD1, Q07560); lipase Cldp1 (CENPK1137D_3078, N1P9W4); transacylase Taz1p (CENPK1137D_1833, N1NWI7)

Metabolites
(2E)-Hexadecenoyl-CoA; 1-MLCL(0:0/10:0/18:1(9Z)/18:1(9Z)); 1-palmitoylglycerol 3-phosphate; 2-MLCL(10:0/18:1(9Z)/18:1(9Z)/0:0); CDP-DG(10:0/18:1(9Z)); CDP-DG(18:1(9Z)/20:1(13Z)); CL(10:0/18:1(9Z)/18:1(9Z)/20:1(13Z)); Coenzyme A; Cytidine monophosphate; Cytidine triphosphate; Glycerol 3-phosphate; Glycerone phosphate; Hydrogen Ion; NADP; NADPH; PA(10:0/18:1(9Z)); PG(16:0/16:0); PGP(16:0/16:0); Palmityl-CoA; Phosphate; Pyrophosphate; Water

Summary
The biosynthesis of cardiolipin (CL) begins in the endoplasmic reticulum. Glycerone phosphate interacts with an NADPH resulting in the release of NADP and glycerol 3-phosphate. Glycerol 3-phosphate reacts with glycerol-3-phosphate O-acyltransferase resulting in the release of 1-acyl-sn-glycerol 3-phosphate (lysophosphatidic acid or LysoPA). The resulting compound reacts with an acyl-CoA via lysophosphatidate acyltransferase, resulting in the release of a phosphatidic acid (PA or 1,2-diacyl-sn-glycerol 3-phosphate). Phosphatidic acid is transported to the mitochondrial outer membrane. Once in, it gets transported into the mitochondrial inner membrane. The phosphatidic acid reacts with cytidine triphosphate through a phosphatidate cytidyltransferase resulting in the release of a CDP-diacylglycerol (CDP-DG). The resulting compound reacts with a glycerol 3-phosphate through a CDP-diacylglycerol-glycerol-3-phosphate 3-phosphatidyltransferase resulting in the release of cytidine monophosphate and phosphatidylglycerophosphate (PGP). PGP reacts with phosphatidylglycerophosphatase GEP4 resulting in the release of phosphatidylglycerol (PG). PG reacts with a CDP-DG through a cardiolipin synthase resulting in the release of CL and cytidine monophosphate. Cardiolipin remodelling begins with the removal of an acyl chain to form 1-monolysocardiolipin (1-MLCL) via the lipase Cld1p. This is followed by the enzyme Taz1p transferring an acyl chain from a phospholipid (e.g. phosphatidylcholine) to reform cardiolipin.